Gut microbiome atlas model msp_0213: D-Glutamine and D-glutamate metabolism
Organism: Flavonifractor plautii (metagenomic species pangenome msp_0213)
3 reactions.
The model file names no subsystems; reactions are grouped by the subsystem or pathway that their identifiers have in BiGG, VMH, KEGG or MetaCyc, so a group may be only a fragment of its pathway.

1. L-Glutamate racemase (rxn00193), EC 5.1.1.3
   L-Glutamate <-> D-Glutamate  (cytosol)

2. UDP-N-acetylmuramoyl-L-alanine:D-glutamate ligase(ADP-forming) (rxn02008), EC 6.3.2.9
   ATP + D-Glutamate + UDP-N-acetylmuramoyl-L-alanine -> ADP + Phosphate + H+ + UDP-N-acetylmuramoyl-L-alanyl-D-glutamate  (cytosol)

3. UDP-N-acetylmuramate:L-alanine ligase (ADP-forming) (rxn02286), EC 6.3.2.8
   ATP + L-Alanine + UDP-MurNAc -> ADP + Phosphate + H+ + UDP-N-acetylmuramoyl-L-alanine  (cytosol)